EMBL GEMs Bacillus simplex SH B26: Glycolysis / Gluconeogenesis
Organism: Bacillus simplex SH B26
21 reactions and 32 genes.
The model file names no subsystems; reactions are grouped by the subsystem or pathway that their identifiers have in BiGG, VMH, KEGG or MetaCyc, so a group may be only a fragment of its pathway.

1. Alcohol dehydrogenase (ethanol, NADP) (ALCD2y), EC 1.1.1.1, 1.1.1.184, 1.1.1.2
   Ethanol + NADP+ <-> Acetaldehyde + H+ + NADPH  (cytosol)
   Genes: WP_061463530.1

2. Enolase (ENO), EC 4.2.1.11
   D-Glycerate 2-phosphate <-> H2O + Phosphoenolpyruvate  (cytosol)
   Genes: WP_061465548.1

3. Pyruvate kinase (PYK), EC 2.7.1.40
   ADP + H+ + Phosphoenolpyruvate -> ATP + Pyruvate  (cytosol)
   Genes: WP_061464363.1 or WP_061464630.1

4. L-lactate dehydrogenase (LDH_L), EC 1.1.1.27
   L-Lactate + NAD+ <-> H+ + NADH + Pyruvate  (cytosol)
   Genes: WP_061464444.1

5. Pyruvate dehydrogenase (PDH), EC 2.3.1.12
   CoA + NAD+ + Pyruvate -> Acetyl-CoA + CO2 + NADH  (cytosol)
   Genes: (WP_061461957.1 and WP_061461958.1 and WP_061462965.1) or (WP_061462265.1 and WP_061462266.1 and WP_061462267.1 and WP_061462965.1)

6. Phosphoenolpyruvate synthase (PPS), EC 2.7.9.2
   ATP + H2O + Pyruvate -> AMP + 2 H+ + Phosphoenolpyruvate + Phosphate  (cytosol)
   Genes: WP_061462551.1

7. Glycine-cleavage complex (GCCc), EC 1.8.1.4
   NAD+ + Dihydrolipolprotein -> H+ + NADH + Lipoylprotein  (cytosol)
   Genes: WP_061462965.1

8. Phosphoglycerate mutase (PGM), EC 5.4.2.12
   D-Glycerate 2-phosphate <-> 3-Phospho-D-glycerate  (cytosol)
   Genes: WP_061465059.1 or WP_061465828.1 or WP_061465884.1

9. Fructose 6-phosphate aldolase (F6PA), EC 4.1.2
   D-Fructose 6-phosphate <-> Dihydroxyacetone + Glyceraldehyde 3-phosphate  (cytosol)

10. Fructose-bisphosphate aldolase (FBA), EC 4.1.2.13
   D-Fructose 1,6-bisphosphate <-> Dihydroxyacetone phosphate + Glyceraldehyde 3-phosphate  (cytosol)
   Genes: WP_061465738.1

11. Triose-phosphate isomerase (TPI), EC 5.3.1.1
   Dihydroxyacetone phosphate <-> Glyceraldehyde 3-phosphate  (cytosol)
   Genes: WP_061465550.1

12. Glyceraldehyde-3-phosphate dehydrogenase (GAPD), EC 1.2.1.59
   Glyceraldehyde 3-phosphate + NAD+ + Phosphate <-> 3-Phospho-D-glyceroyl phosphate + H+ + NADH  (cytosol)
   Genes: WP_061465552.1

13. Glyceraldehyde-3-phosphate dehydrogenase (NAD(P)+) (phosphorylating) (GAPDi_nadp), EC 1.2.1.59
   3-Phospho-D-glyceroyl phosphate + H+ + NADPH -> Glyceraldehyde 3-phosphate + NADP+ + Phosphate  (cytosol)
   Genes: WP_061464347.1

14. Fructose-bisphosphatase (FBP), EC 3.1.3.11
   D-Fructose 1,6-bisphosphate + H2O -> D-Fructose 6-phosphate + Phosphate  (cytosol)
   Genes: WP_061465732.1

15. Phosphofructokinase (PFK), EC 2.7.1.11
   ATP + D-Fructose 6-phosphate -> ADP + D-Fructose 1,6-bisphosphate + H+  (cytosol)
   Genes: WP_061464364.1

16. Glucose-6-phosphate isomerase (PGI), EC 5.3.1.9
   D-Glucose 6-phosphate <-> D-Fructose 6-phosphate  (cytosol)
   Genes: WP_061465418.1

17. Glucose-6-phosphate phosphatase (G6PP), EC 3.1.3.9
   D-Glucose 6-phosphate + H2O -> D-Glucose + Phosphate  (cytosol)
   Genes: WP_061464621.1 or WP_061464837.1 or WP_061465992.1

18. Hexokinase (D-glucose:ATP) (HEX1), EC 2.7.1.2
   ATP + D-Glucose -> ADP + D-Glucose 6-phosphate + H+  (cytosol)
   Genes: WP_061461652.1 or WP_061466146.1

19. Glycogen phosphorylase (GLCP)
   Glycogen + Phosphate -> D-Glucose 1-phosphate  (cytosol)

20. Glucose-1-phosphate adenylyltransferase (GLGC), EC 2.7.7.27
   ATP + D-Glucose 1-phosphate + H+ -> ADPglucose + Diphosphate  (cytosol)
   Genes: WP_061463363.1 or WP_061463364.1 or WP_061464196.1

21. Glycogen synthase (ADPGlc) (GLCS1), EC 2.4.1.21
   ADPglucose -> ADP + Glycogen + H+  (cytosol)
   Genes: WP_061463362.1 or WP_061463856.1